Protein export - Sphingobium sp. EP60837
KEGG pathway sphb03060
Organism: Sphingobium sp. EP60837 (Prokaryotes > Bacteria > Alphaproteobacteria > Sphingobium)
Genes are placed on KEGG's reference pathway by orthology. The organism may not use every step.
Class: Genetic Information Processing > Folding, sorting and degradation

The protein export is the active transport of proteins from the cytoplasm to the exterior of the cell, or to the periplasmic compartment in Gram-negative bacteria. The sec dependent pathway is the general protein export system that transports newly synthesized proteins into or across the cell membrane. The translocation channel is formed from a conserved trimeric membrane protein complex, called the Sec61/SecY complex. The twin-arginine translocation (Tat) pathway is another protein transport system that transports folded proteins in bacteria, archaea, and chloroplasts. Many Tat systems comprise three functionally different membrane proteins, TatA, TatB, and TatC, but TatA and TatE seem to have overlapping functions, with TatA having by far the more important role.

Genes
* EP837_01197: Protein translocase subunit SecY [K03076]
* EP837_02227: hypothetical protein [K03073]
* EP837_00618: hypothetical protein [K03075]
* EP837_01240: Protein translocase subunit SecD [K03072]
* EP837_01239: Protein translocase subunit SecF [K03074]
* EP837_01241: UPF0092 membrane protein [K03210]
* EP837_01876: Membrane protein insertase YidC [K03217]
* EP837_00202: Protein translocase subunit SecA [K03070; EC 7.4.2.8]
* EP837_01067: Protein-export protein SecB [K03071]
* EP837_00864: Signal recognition particle protein [K03106; EC 3.6.5.4]
* EP837_00867: Signal recognition particle receptor FtsY [K03110]
* EP837_02163: Sec-independent protein translocase protein TatA [K03116]
* EP837_02164: Sec-independent protein translocase protein TatB [K03117]
* EP837_02165: Sec-independent protein translocase protein TatC [K03118]
* lepB (EP837_00162): Signal peptidase I [K03100; EC 3.4.21.89]
* EP837_01665: Signal peptidase I [K03100; EC 3.4.21.89]
* lspA (EP837_00522): Signal peptidase II [K03101; EC 3.4.23.36]
